One subsystem of AGORA2 Acinetobacter baumannii ABNIH23, a genome-scale metabolic model of Acinetobacter baumannii ABNIH23, version 2.01: 8 reactions and 12 genes.

1. Adenosine phosphosulfate reductase (Menaquinol), EC 1.8.4.8
   Menaquinol 8 + Phosphoadenosine phosphosulfate => 2 proton + Menaquinone 8 + adenosine 3,5-bismonophosphate(4-) + Sulfite  (cytosol)
   Genes: 1094487.3.3040_12.peg or 1094487.3.3252_12.peg

2. AMP,sulfite:(FAD) oxidoreductase, EC 1.8.99.2
   AMP + Flavin adenine dinucleotide oxidized + 2 proton + Sulfite <=> 5-adenylyl sulfate(2-) + Flavin adenine dinucleotide reduced  (cytosol)
   Genes: ABNIH23_RS30215 and ABNIH23_RS30220

3. sulfite reductase (NADPH2), EC 1.8.1.2
   5 proton + 3 Nicotinamide adenine dinucleotide phosphate - reduced + Sulfite => 3 Water + Hydrogen sulfide + 3 Nicotinamide adenine dinucleotide phosphate  (cytosol)
   Genes: 1094487.3.1236_14.peg

4. Sulfate adenyltransferase, EC 2.7.7.4
   ATP + GTP + Water + sulfate => 5-adenylyl sulfate(2-) + GDP + hydrogenphosphate + Diphosphate  (cytosol)
   Genes: ABNIH23_RS21515 and ABNIH23_RS21520

5. Taurine dioxygenase, EC 1.14.11.17
   2-Oxoglutarate + O2 + Taurine => Aminoacetaldehyde + Carbon dioxide + proton + Sulfite + Succinate  (cytosol)
   Genes: ABNIH23_RS31115

6. FMN-dependent monooxygenase taurine
   Reduced FMN + O2 + Taurine => Aminoacetaldehyde + FMN + Water + proton + Sulfite  (cytosol)
   Genes: ABNIH23_RS28075

7. AMP,sulfite:thioredoxin-disulfide oxidoreductase(adenosine-5-phosphosulfate-forming), EC 1.8.4.10
   Water + Phosphoadenosine phosphosulfate + Reduced thioredoxin => AMP + 2 proton + hydrogenphosphate + Sulfite + Oxidized thioredoxin  (cytosol)
   Genes: ABNIH23_RS35550 and (ABNIH23_RS36590 or ABNIH23_RS35550)

8. Thioredoxin reductase (EC 1.8.1.9)
   proton + Nicotinamide adenine dinucleotide phosphate - reduced + Oxidized thioredoxin <=> Nicotinamide adenine dinucleotide phosphate + Reduced thioredoxin  (cytosol)
   Genes: ABNIH23_RS36715

Subsystem: Sulfur metabolism